One subsystem of AGORA2 Escherichia coli NC101, a genome-scale metabolic model of Escherichia coli NC101, version 2.01: 20 reactions and 18 genes.

1. 1-deoxy-D-xylulose 5-phosphate synthase, EC 4.1.3.37
   Glyceraldehyde 3-phosphate + H+ + Pyruvate → CO2 + 1-deoxy-D-xylulose 5-phosphate  (cytosol)
   Genes: 753642.3.1216.peg
   MetaNetX MNXR55306

2. 1-deoxy-D-xylulose reductoisomerase, reversible, EC 1.1.1.267
   1-deoxy-D-xylulose 5-phosphate + H+ + NADPH ⇌ 2-C-methyl-D-erythritol 4-phosphate + NADP+  (cytosol)
   Genes: ECNC101_RS07630 or WP_000811913.1
   MetaNetX MNXR1818

3. 2-C-methyl-D-erythritol 4-phosphate cytidylyltransferase, EC 2.7.7.60
   2-C-methyl-D-erythritol 4-phosphate + CTP + H+ → 4-(cytidine 5-diphospho)-2-C-methyl-D-erythritol + Diphosphate  (cytosol)
   Genes: ECNC101_RS21530 or WP_000246149.1
   MetaNetX MNXR69431

4. 4-(cytidine 5-diphospho)-2-C-methyl-D-erythritol kinase, EC 2.7.1.148
   4-(cytidine 5-diphospho)-2-C-methyl-D-erythritol + ATP → 2-phospho-4-(cytidine 5-diphospho)-2-C-methyl-D-erythritol + ADP + H+  (cytosol)
   Genes: ECNC101_RS14130
   MetaNetX MNXR1102

5. 2-C-methyl-D-erythritol 2,4-cyclodiphosphate synthase, EC 4.6.1.12
   2-phospho-4-(cytidine 5-diphospho)-2-C-methyl-D-erythritol → 2-C-methyl-D-erythritol 2,4-cyclodiphosphate + CMP  (cytosol)
   Genes: ECNC101_RS21525 or WP_001219238.1
   MetaNetX MNXR3474

6. 2C-methyl-D-erythritol 2,4 cyclodiphosphate dehydratase, EC 1.17.7.1
   2-C-methyl-D-erythritol 2,4-cyclodiphosphate + NADH → 1-hydroxy-2-methyl-2-(E)-butenyl 4-diphosphate + H2O + NAD+  (cytosol)
   Genes: ECNC101_RS11645
   MetaNetX MNXR55700

7. 1-hydroxy-2-methyl-2-(E)-butenyl 4-diphosphate reductase (dmpp), EC 1.17.1.2
   1-hydroxy-2-methyl-2-(E)-butenyl 4-diphosphate + H+ + NADH → Dimethylallyl diphosphate + H2O + NAD+  (cytosol)
   Genes: WP_001166403.1 or ECNC101_RS06900
   MetaNetX MNXR68731

8. Dimethylallyl-diphosphate:aspulvinone-E dimethylallyltransferase
   Aspulvinone E + 2 Dimethylallyl diphosphate ⇌ Aspulvinone H + 2 Diphosphate  (cytosol)
   Genes: ECNC101_RS04620

9. 4-hydroxy-3-methylbut-2-enyl diphosphate reductase (NADP), reversible, EC 1.17.1.2
   1-hydroxy-2-methyl-2-(E)-butenyl 4-diphosphate + H+ + NADPH ⇌ Dimethylallyl diphosphate + H2O + NADP+  (cytosol)
   Genes: WP_001166403.1 or ECNC101_RS06900
   MetaNetX MNXR71767

10. dimethylallyl-diphosphate:leachianone-G 2-dimethylallyltransferase
   Dimethylallyl diphosphate + Leachianone G ⇌ Diphosphate + Sophoraflavanone G  (cytosol)
   Genes: ECNC101_RS05720

11. dimethylallyl-diphosphate:naringenin 8-dimethylallyltransferase
   Dimethylallyl diphosphate + Naringenin ⇌ Flavaprenin + Diphosphate  (cytosol)
   Genes: WP_001305044.1 or ECNC101_RS14550

12. 1-hydroxy-2-methyl-2-(E)-butenyl 4-diphosphate reductase (ipdp), EC 1.17.1.2
   1-hydroxy-2-methyl-2-(E)-butenyl 4-diphosphate + H+ + NADH → H2O + Isopentenyl diphosphate + NAD+  (cytosol)
   Genes: ECNC101_RS06900 or WP_001166403.1
   MetaNetX MNXR55660

13. geranylgeranyltranstransferase, EC 2.5.1.81
   2-trans,6-trans,10-trans-geranylgeranyl diphosphate(3-) + Isopentenyl diphosphate → all-trans-Pentaprenyl diphosphate + Diphosphate  (cytosol)
   Genes: ECNC101_RS01585 or WP_001047347.1
   MetaNetX MNXR71442

14. trans-pentaprenyltranstransferase, EC 2.5.1.90
   Isopentenyl diphosphate + all-trans-Pentaprenyl diphosphate → all-trans-Hexaprenyl diphosphate + Diphosphate  (cytosol)
   Genes: WP_001047347.1 or ECNC101_RS01585
   MetaNetX MNXR74519

15. trans-hexaprenyltranstransferase, EC 2.5.1.30
   all-trans-Hexaprenyl diphosphate + Isopentenyl diphosphate → all-trans-Heptaprenyl diphosphate + Diphosphate  (cytosol)
   Genes: ECNC101_RS01585 or WP_001047347.1
   MetaNetX MNXR69238

16. all-trans-Heptaprenyltransferase, EC 2.5.1.90
   all-trans-Heptaprenyl diphosphate + Isopentenyl diphosphate → all-trans-Octaprenyl diphosphate + Diphosphate  (cytosol)
   Genes: WP_001047347.1 or ECNC101_RS01585
   MetaNetX MNXR74518

17. prenyl transferase, EC 2.5.1.30
   Farnesyl diphosphate + 4 Isopentenyl diphosphate → all-trans-Heptaprenyl diphosphate + 4 Diphosphate  (cytosol)

18. isopentenyl-diphosphateNAD(P)+ oxidoreductase, EC 1.17.1.2
   1-hydroxy-2-methyl-2-(E)-butenyl 4-diphosphate + H+ + NADPH → H2O + Isopentenyl diphosphate + NADP+  (cytosol)
   Genes: ECNC101_RS06900 or WP_001166403.1
   MetaNetX MNXR57060

19. S-prenyl-L-cysteine:oxygen oxidoreductase
   H2O + O2 + Prenyl-L-cysteine → L-cysteine + Hydrogen peroxide + Prenal  (cytosol)
   Genes: WP_001305659.1

20. solanesyl-diphosphate:4-hydroxybenzoate nonaprenyltransferase
   4-hydroxybenzoate + all-trans-Nonaprenyl diphosphate; solanesyl diphosphate ⇌ Nonaprenyl-4-hydroxybenzoate + Diphosphate  (cytosol)
   Genes: ECNC101_RS04620

Genes: ECNC101_RS14130, ECNC101_RS04620, WP_001166403.1, ECNC101_RS06900, ECNC101_RS07630, WP_000811913.1, 753642.3.1216.peg, ECNC101_RS01585, WP_001047347.1, ECNC101_RS05720, ECNC101_RS11645, ECNC101_RS21525, WP_001219238.1, ECNC101_RS21530, WP_000246149.1, WP_001305044.1, ECNC101_RS14550, WP_001305659.1

Subsystem: Terpenoid backbone biosynthesis